ROS detoxification in Escherichia coli 180050
Subsystem of AGORA2 Escherichia coli 180050, a genome-scale metabolic model of Escherichia coli 180050, version 2.01. It holds 3 reactions and 9 genes.

1. Superoxide Dismutase (SPODM), EC 1.15.1.1
   2 H+ + 2 superoxide -> Hydrogen peroxide + O2  (cytosol)
   Genes: EC180050_RS21895 or (EC180050_RS09780 or WP_001741791.1) or EC180050_RS09730 or WP_001296937.1

2. hydrogen peroxide reductase (thioredoxin) (THIORDXi), EC 1.11.1.7
   Hydrogen peroxide + Reduced thioredoxin -> 2 H2O + Oxidized thioredoxin  (cytosol)
   Genes: EC180050_RS00370 or EC180050_RS21240

3. Hydrogen-Peroxide:Hydrogen-Peroxide Oxidoreductase Ec:1.11.1.6 (r0010)
   2 Hydrogen peroxide -> 2 H2O + O2  (cytosol)
   Genes: (EC180050_RS10150 or EC180050_RS22110) or (EC180050_RS22110 or EC180050_RS10150)